One subsystem of LPlantarum (Anna-cell/mimeco), a genome-scale metabolic model of an organism or community that the file does not name: 3 reactions and 5 genes.

- Pyruvate + L-Phenylalanine ⇌ L-Alanine + Phenylpyruvate in the cytosol. L-phenylalanine:pyruvate aminotransferase (EC 2.6.1.58), no gene assigned.
- Pyruvate + L-Tyrosine ⇌ L-Alanine + p-hydroxyphenylpyruvate in the cytosol. L-tyrosine:pyruvate aminotransferase (EC 2.6.1.58), no gene assigned.
- 2-Oxoglutarate + L-Phenylalanine ⇌ L-Glutamate + Phenylpyruvate in the cytosol. L-Phenylalanine:2-oxoglutarate aminotransferase (EC 2.6.1.1, 2.6.1.57, 2.6.1.27), encoded by WP_003642620.1 or WP_003643296.1 or WP_013355168.1 or WP_016511714.1 or WP_025015639.1.

Genes: WP_003642620.1, WP_003643296.1, WP_013355168.1, WP_016511714.1, WP_025015639.1

Subsystem: L-homophenylalanine biosynthesis